Model Exported from COBRA Toolbox (emilpaulitz/PCM): HCN detoxification
Organism: an organism or community that the file does not name
4 reactions.

- H2O, water + 3-Cyano-L-alanine + 0.447731 prot_standard → L-Asparagine in the chloroplast. L-asparagine hydro-lyase (3-cyanoalanine-forming) (EC 3.5.5.4, 4.2.1.65), no gene assigned. Evidence and GPR from Uniprot or BRENDA
- Cysteine + Hydrogen cyanide + 0.447731 prot_standard → H+, proton + 3-Cyano-L-alanine + Hydrosulfide in the chloroplast. L-cysteine hydrogen-sulfide-lyase (adding HCN) (EC 4.4.1.9), no gene assigned. Evidence and GPR from Uniprot or BRENDA
- H+, proton + 3-Cyano-L-alanine + Hydrosulfide + 0.447731 prot_standard → Cysteine + Hydrogen cyanide in the chloroplast. L-cysteine hydrogen-sulfide-lyase (adding HCN) (reversible) (EC 4.4.1.9), no gene assigned. Evidence and GPR from Uniprot or BRENDA
Boundary reactions, chloroplast, leaves the system: Hydrogen cyanide.